glycolysis III (from glucose) in an organism or community that the file does not name
Subsystem of GCA_000026225.1 (dienerlab/2026_strain_course), a genome-scale metabolic model of an organism or community that the file does not name. It holds 77 reactions and 17 genes.

reaction | equation | compartment | EC | gene rule | PMID
rxn00216_c0: ATP:D-glucose 6-phosphotransferase | D-Glucose + ATP => H+ + ADP + D-glucose-6-phosphate | cytosol | 2.7.1.1, 2.7.1.2 | CU928158_2_718 | -
rxn00558_c0: D-glucose-6-phosphate aldose-ketose-isomerase | D-glucose-6-phosphate <=> D-fructose-6-phosphate | cytosol | 5.3.1.9 | CU928158_2_3888 | -
rxn00545_c0: ATP:D-fructose-6-phosphate 1-phosphotransferase | ATP + D-fructose-6-phosphate => H+ + ADP + D-fructose-1,6-bisphosphate | cytosol | 2.7.1.11 | CU928158_2_1255 or CU928158_2_3643 | -
rxn00786_c0: D-fructose-1,6-bisphosphate D-glyceraldehyde-3-phosphate-lyase (glycerone-phosphate-forming) | D-fructose-1,6-bisphosphate <=> Glycerone-phosphate + Glyceraldehyde3-phosphate | cytosol | 4.1.2.13 | CU928158_2_2072 or CU928158_2_2714 or CU928158_2_4122 | -
rxn00747_c0: D-glyceraldehyde-3-phosphate aldose-ketose-isomerase | Glyceraldehyde3-phosphate <=> Glycerone-phosphate | cytosol | 5.3.1.1 | CU928158_2_3640 | -
rxn01334_c0: Sedoheptulose 1,7-bisphosphate D-glyceraldehyde-3-phosphate-lyase | Sedoheptulose 1,7-bisphosphate <=> Glycerone-phosphate + D-Erythrose4-phosphate | cytosol | 4.1.2.13 | CU928158_2_2072 or CU928158_2_2714 or CU928158_2_4122 | -
rxn01870_c0: D-Fructose 1-phosphate D-glyceraldehyde-3-phosphate-lyase | D-fructose-1-phosphate <=> Glycerone-phosphate + D-Glyceraldehyde | cytosol | 4.1.2.13 | CU928158_2_2072 or CU928158_2_2714 or CU928158_2_4122 | -
rxn15116_c0: beta-D-fructose-1,6-bisphosphate D-glyceraldehyde-3-phosphate-lyase (glycerone-phosphate-forming) | 1,6-di-O-phosphonato-beta-D-fructofuranose <=> Glycerone-phosphate + Glyceraldehyde3-phosphate | cytosol | 4.1.2.13 | CU928158_2_2072 or CU928158_2_2714 or CU928158_2_4122 | -
rxn00781_c0: D-Glyceraldehyde-3-phosphate:NAD+ oxidoreductase(phosphorylating) | Phosphate + NAD + Glyceraldehyde3-phosphate <=> H+ + NADH + 1,3-Bisphospho-D-glycerate | cytosol | 1.2.1.12 | CU928158_2_1208 or CU928158_2_1491 or CU928158_2_2716 | -
rxn01100_c0: ATP:3-phospho-D-glycerate 1-phosphotransferase | ATP + 3-Phosphoglycerate <=> ADP + 1,3-Bisphospho-D-glycerate | cytosol | 2.7.2.3 | CU928158_2_2715 | -
rxn01216_c0: 3-phospho-D-glycerate 1,2-phosphomutase | H+ + 1,3-Bisphospho-D-glycerate => DPG | cytosol | 5.4.2.11 | CU928158_2_2237 | -
rxn01104_c0: 2,3-bisphospho-D-glycerate 2-phosphohydrolase | H2O + DPG => Phosphate + 2 H+ + 3-Phosphoglycerate | cytosol | 5.4.2.11 | CU928158_2_2237 | -
rxn01106_c0: 2-Phospho-D-glycerate 2,3-phosphomutase | 2-Phospho-D-glycerate <=> 3-Phosphoglycerate | cytosol | 5.4.2.12 | CU928158_2_2237 or CU928158_2_3427 | -
rxn00554_c0: CTP:D-fructose-6-phosphate 1-phosphotransferase | CTP + D-fructose-6-phosphate => H+ + CDP + D-fructose-1,6-bisphosphate | cytosol | 2.7.1.11 | CU928158_2_1255 or CU928158_2_3643 | -
rxn00411_c0: CTP:pyruvate 2-O-phosphotransferase | H+ + Phosphoenolpyruvate + CDP => Pyruvate + CTP | cytosol | 2.7.1.40 | CU928158_2_1137 or CU928158_2_1286 | -
rxn01346_c0: CTP:Sedoheptulose 7-phosphate 1-phosphotransferase | CTP + Sedoheptulose7-phosphate => H+ + CDP + Sedoheptulose 1,7-bisphosphate | cytosol | 2.7.1.11 | CU928158_2_1255 or CU928158_2_3643 | -
rxn02315_c0: CTP:D-Tagatose 6-phosphate 1-phosphotransferase | CTP + D-Tagatose 6-phosphate => H+ + CDP + D-Tagatose 1,6-biphosphate | cytosol | 2.7.1.11 | CU928158_2_1255 or CU928158_2_3643 | -
rxn15063_c0: CTP:D-fructose-6-phosphate 1-phosphotransferase | CTP + 6-O-phosphonato-beta-D-fructofuranose => H+ + CDP + 1,6-di-O-phosphonato-beta-D-fructofuranose | cytosol | 2.7.1.11 | CU928158_2_1255 or CU928158_2_3643 | -
rxn00556_c0: UTP:D-fructose-6-phosphate 1-phosphotransferase | UTP + D-fructose-6-phosphate => H+ + UDP + D-fructose-1,6-bisphosphate | cytosol | 2.7.1.11 | CU928158_2_1255 or CU928158_2_3643 | -
rxn00557_c0: ITP:D-fructose-6-phosphate 1-phosphotransferase | ITP + D-fructose-6-phosphate => H+ + IDP + D-fructose-1,6-bisphosphate | cytosol | 2.7.1.11 | CU928158_2_1255 or CU928158_2_3643 | -
rxn00517_c0: ITP:pyruvate 2-O-phosphotransferase | H+ + Phosphoenolpyruvate + IDP => Pyruvate + ITP | cytosol | 2.7.1.40 | CU928158_2_1137 or CU928158_2_1286 | -
rxn00518_c0: ITP:D-glucose 6-phosphotransferase | D-Glucose + ITP => H+ + D-glucose-6-phosphate + IDP | cytosol | 2.7.1.1, 2.7.1.2 | CU928158_2_718 | -
rxn01977_c0: alpha-D-Glucose 6-phosphate ketol-isomerase | D-glucose-6-phosphate <=> beta-D-Glucose 6-phosphate | cytosol | 5.3.1.9 | CU928158_2_3888 | -
rxn02380_c0: beta-D-Glucose 6-phosphate ketol-isomerase | beta-D-Glucose 6-phosphate <=> D-fructose-6-phosphate | cytosol | 5.3.1.9 | CU928158_2_3888 | -
rxn00635_c0: ITP:D-fructose 6-phosphotransferase | D-Fructose + ITP => H+ + IDP + D-fructose-6-phosphate | cytosol | 2.7.1.1, 2.7.1.2 | CU928158_2_718 | -
rxn00976_c0: ITP:D-mannose 6-phosphotransferase | ITP + D-Mannose => H+ + IDP + D-mannose-6-phosphate | cytosol | 2.7.1.1, 2.7.1.2 | CU928158_2_718 | -
rxn01348_c0: ITP:Sedoheptulose 7-phosphate 1-phosphotransferase | ITP + Sedoheptulose7-phosphate => H+ + IDP + Sedoheptulose 1,7-bisphosphate | cytosol | 2.7.1.11 | CU928158_2_1255 or CU928158_2_3643 | -
rxn01442_c0: ITP:D-glucosamine 6-phosphotransferase | ITP + GLUM => H+ + IDP + D-Glucosamine phosphate | cytosol | 2.7.1.1, 2.7.1.2 | CU928158_2_718 | -
rxn02043_c0: ITP:D-hexose 6-phosphotransferase | ITP + D-Hexose => IDP + D-Hexose 6-phosphate | cytosol | 2.7.1.1, 2.7.1.2 | CU928158_2_718 | -
rxn02059_c0: ITP:D-hexose 6-phosphotransferase | ITP + Sorbitol => H+ + IDP + Sorbitol 6-phosphate | cytosol | 2.7.1.1, 2.7.1.2 | CU928158_2_718 | -
rxn02317_c0: ITP:D-Tagatose 6-phosphate 1-phosphotransferase | ITP + D-Tagatose 6-phosphate => H+ + IDP + D-Tagatose 1,6-biphosphate | cytosol | 2.7.1.11 | CU928158_2_1255 or CU928158_2_3643 | -
rxn15058_c0: ITP:D-glucose 6-phosphotransferase | ITP + ALPHA-D-GLUCOSE => H+ + IDP + 6-O-phosphonato-alpha-D-glucopyranose | cytosol | 2.7.1.1, 2.7.1.2 | CU928158_2_718 | -
rxn15364_c0: alpha-D-Glucose 6-phosphate ketol-isomerase | 6-O-phosphonato-alpha-D-glucopyranose <=> 6-O-phosphonato-beta-D-fructofuranose | cytosol | 5.3.1.9 | CU928158_2_3888 | -
rxn15065_c0: UTP:D-fructose-6-phosphate 1-phosphotransferase | UTP + 6-O-phosphonato-beta-D-fructofuranose => H+ + UDP + 1,6-di-O-phosphonato-beta-D-fructofuranose | cytosol | 2.7.1.11 | CU928158_2_1255 or CU928158_2_3643 | -
rxn15066_c0: ITP:D-fructose-6-phosphate 1-phosphotransferase | ITP + 6-O-phosphonato-beta-D-fructofuranose => H+ + IDP + 1,6-di-O-phosphonato-beta-D-fructofuranose | cytosol | 2.7.1.11 | CU928158_2_1255 or CU928158_2_3643 | -
rxn15493_c0: ATP:D-fructose-6-phosphate 1-phosphotransferase | ATP + 6-O-phosphonato-beta-D-fructofuranose => H+ + ADP + 1,6-di-O-phosphonato-beta-D-fructofuranose | cytosol | 2.7.1.11 | CU928158_2_1255 or CU928158_2_3643 | -
rxn15059_c0: ITP:D-glucose 6-phosphotransferase | beta-D-Glucose + ITP => H+ + IDP + beta-D-Glucose 6-phosphate | cytosol | 2.7.1.1, 2.7.1.2 | CU928158_2_718 | -
rxn15084_c0: ITP:D-fructose 6-phosphotransferase | D-Fructose + ITP => H+ + IDP + 6-O-phosphonato-beta-D-fructofuranose | cytosol | 2.7.1.1, 2.7.1.2 | CU928158_2_718 | -
rxn15175_c0: ITP:D-mannose 6-phosphotransferase | ITP + ALPHA-D-MANNOSE => H+ + IDP + D-mannose-6-phosphate | cytosol | 2.7.1.1, 2.7.1.2 | CU928158_2_718 | -
rxn15176_c0: ITP:D-mannose 6-phosphotransferase | ITP + beta-D-Mannose => H+ + IDP + D-mannose-6-phosphate | cytosol | 2.7.1.1, 2.7.1.2 | CU928158_2_718 | -
rxn15287_c0: ITP:D-glucosamine 6-phosphotransferase | ITP + beta-D-Glucosamine => H+ + IDP + D-Glucosamine phosphate | cytosol | 2.7.1.1, 2.7.1.2 | CU928158_2_718 | -
rxn00459_c0: 2-phospho-D-glycerate hydro-lyase (phosphoenolpyruvate-forming) | 2-Phospho-D-glycerate <=> H2O + Phosphoenolpyruvate | cytosol | 4.2.1.11 | CU928158_2_267 | -
rxn00148_c0: ATP:pyruvate 2-O-phosphotransferase | H+ + ADP + Phosphoenolpyruvate => Pyruvate + ATP | cytosol | 2.7.1.40 | CU928158_2_1137 or CU928158_2_1286 | -
rxn00304_c0: GTP:pyruvate 2-O-phosphotransferase | H+ + Phosphoenolpyruvate + GDP => Pyruvate + GTP | cytosol | 2.7.1.40 | CU928158_2_1137 or CU928158_2_1286 | -
rxn00460_c0: UTP:pyruvate 2-O-phosphotransferase | H+ + UDP + Phosphoenolpyruvate => Pyruvate + UTP | cytosol | 2.7.1.40 | CU928158_2_1137 or CU928158_2_1286 | -
rxn01347_c0: UTP:Sedoheptulose 7-phosphate 1-phosphotransferase | UTP + Sedoheptulose7-phosphate => H+ + UDP + Sedoheptulose 1,7-bisphosphate | cytosol | 2.7.1.11 | CU928158_2_1255 or CU928158_2_3643 | -
rxn02316_c0: UTP:D-Tagatose 6-phosphate 1-phosphotransferase | UTP + D-Tagatose 6-phosphate => H+ + UDP + D-Tagatose 1,6-biphosphate | cytosol | 2.7.1.11 | CU928158_2_1255 or CU928158_2_3643 | -
rxn00840_c0: dATP:pyruvate 2-O-phosphotransferase | H+ + Phosphoenolpyruvate + dADP => Pyruvate + dATP | cytosol | 2.7.1.40 | CU928158_2_1137 or CU928158_2_1286 | -
rxn00841_c0: dATP:D-glucose 6-phosphotransferase | D-Glucose + dATP => H+ + D-glucose-6-phosphate + dADP | cytosol | 2.7.1.1, 2.7.1.2 | CU928158_2_718 | -
rxn00842_c0: dATP:D-fructose 6-phosphotransferase | D-Fructose + dATP => H+ + D-fructose-6-phosphate + dADP | cytosol | 2.7.1.1, 2.7.1.2 | CU928158_2_718 | -
rxn00978_c0: dATP:D-mannose 6-phosphotransferase | dATP + D-Mannose => H+ + D-mannose-6-phosphate + dADP | cytosol | 2.7.1.1, 2.7.1.2 | CU928158_2_718 | -
rxn01443_c0: dATP:D-glucosamine 6-phosphotransferase | dATP + GLUM => H+ + D-Glucosamine phosphate + dADP | cytosol | 2.7.1.1, 2.7.1.2 | CU928158_2_718 | -
rxn02044_c0: dATP:D-hexose 6-phosphotransferase | dATP + D-Hexose => dADP + D-Hexose 6-phosphate | cytosol | 2.7.1.1, 2.7.1.2 | CU928158_2_718 | -
rxn02060_c0: dATP:D-hexose 6-phosphotransferase | dATP + Sorbitol => H+ + dADP + Sorbitol 6-phosphate | cytosol | 2.7.1.1, 2.7.1.2 | CU928158_2_718 | -
rxn15148_c0: dATP:D-glucose 6-phosphotransferase | dATP + ALPHA-D-GLUCOSE => H+ + dADP + 6-O-phosphonato-alpha-D-glucopyranose | cytosol | 2.7.1.1, 2.7.1.2 | CU928158_2_718 | -
rxn15149_c0: dATP:D-glucose 6-phosphotransferase | beta-D-Glucose + dATP => H+ + dADP + beta-D-Glucose 6-phosphate | cytosol | 2.7.1.1, 2.7.1.2 | CU928158_2_718 | -
rxn15150_c0: dATP:D-fructose 6-phosphotransferase | D-Fructose + dATP => H+ + dADP + 6-O-phosphonato-beta-D-fructofuranose | cytosol | 2.7.1.1, 2.7.1.2 | CU928158_2_718 | -
rxn15180_c0: dATP:D-mannose 6-phosphotransferase | dATP + ALPHA-D-MANNOSE => H+ + D-mannose-6-phosphate + dADP | cytosol | 2.7.1.1, 2.7.1.2 | CU928158_2_718 | -
rxn15181_c0: dATP:D-mannose 6-phosphotransferase | dATP + beta-D-Mannose => H+ + D-mannose-6-phosphate + dADP | cytosol | 2.7.1.1, 2.7.1.2 | CU928158_2_718 | -
rxn15288_c0: dATP:D-glucosamine 6-phosphotransferase | dATP + beta-D-Glucosamine => H+ + D-Glucosamine phosphate + dADP | cytosol | 2.7.1.1, 2.7.1.2 | CU928158_2_718 | -
rxn01354_c0: dGTP:pyruvate 2-O-phosphotransferase | H+ + Phosphoenolpyruvate + dGDP => Pyruvate + dGTP | cytosol | 2.7.1.40 | CU928158_2_1137 or CU928158_2_1286 | -
rxn01667_c0: NTP:pyruvate O2-phosphotransferase | H+ + Phosphoenolpyruvate + NDP => Pyruvate + NTP | cytosol | 2.7.1.40 | CU928158_2_1137 or CU928158_2_1286 | -
rxn00547_c0: ATP:D-fructose 6-phosphotransferase | ATP + D-Fructose => H+ + ADP + D-fructose-6-phosphate | cytosol | 2.7.1.1, 2.7.1.2 | CU928158_2_718 | -
rxn00975_c0: ATP:D-mannose 6-phosphotransferase | ATP + D-Mannose => H+ + ADP + D-mannose-6-phosphate | cytosol | 2.7.1.1, 2.7.1.2 | CU928158_2_718 | -
rxn01169_c0: ATP:beta-D-glucose 6-phosphotransferase | beta-D-Glucose + ATP => H+ + ADP + beta-D-Glucose 6-phosphate | cytosol | 2.7.1.1, 2.7.1.2 | CU928158_2_718 | -
rxn01343_c0: ATP:Sedoheptulose 7-phosphate 1-phosphotransferase | ATP + Sedoheptulose7-phosphate => H+ + ADP + Sedoheptulose 1,7-bisphosphate | cytosol | 2.7.1.11 | CU928158_2_1255 or CU928158_2_3643 | -
rxn01439_c0: ATP:D-glucosamine 6-phosphotransferase | ATP + GLUM => H+ + ADP + D-Glucosamine phosphate | cytosol | 2.7.1.1, 2.7.1.2 | CU928158_2_718 | -
rxn02042_c0: ATP:D-hexose 6-phosphotransferase | ATP + D-Hexose => ADP + D-Hexose 6-phosphate | cytosol | 2.7.1.1, 2.7.1.2 | CU928158_2_718 | -
rxn02057_c0: ATP:D-hexose 6-phosphotransferase | ATP + Sorbitol => H+ + ADP + Sorbitol 6-phosphate | cytosol | 2.7.1.1, 2.7.1.2 | CU928158_2_718 | -
rxn02314_c0: ATP:D-tagatose-6-phosphate 1-phosphotransferase | ATP + D-Tagatose 6-phosphate => H+ + ADP + D-Tagatose 1,6-biphosphate | cytosol | 2.7.1.11 | CU928158_2_1255 or CU928158_2_3643 | -
rxn02936_c0: 3-Phospho-D-erythronate hydro-lyase | 3-Phospho-D-erythronate <=> H2O + Phosphoenol-4-deoxy-3-tetrulosonate | cytosol | 4.2.1.11 | CU928158_2_267 | -
rxn15081_c0: ATP:D-fructose 6-phosphotransferase | ATP + D-Fructose => H+ + ADP + 6-O-phosphonato-beta-D-fructofuranose | cytosol | 2.7.1.1, 2.7.1.2 | CU928158_2_718 | -
rxn15173_c0: ATP:D-mannose 6-phosphotransferase | ATP + ALPHA-D-MANNOSE => H+ + ADP + D-mannose-6-phosphate | cytosol | 2.7.1.1, 2.7.1.2 | CU928158_2_718 | -
rxn15174_c0: ATP:D-mannose 6-phosphotransferase | ATP + beta-D-Mannose => H+ + ADP + D-mannose-6-phosphate | cytosol | 2.7.1.1, 2.7.1.2 | CU928158_2_718 | -
rxn15249_c0: ATP:alpha-D-glucose 6-phosphotransferase | ATP + ALPHA-D-GLUCOSE => H+ + ADP + 6-O-phosphonato-alpha-D-glucopyranose | cytosol | 2.7.1.1, 2.7.1.2 | CU928158_2_718 | -
rxn15284_c0: ATP:D-glucosamine 6-phosphotransferase | ATP + beta-D-Glucosamine => H+ + ADP + D-Glucosamine phosphate | cytosol | 2.7.1.1, 2.7.1.2 | CU928158_2_718 | -
rxn15435_c0: ATP:D-fructose 6-phosphotransferase | ATP + FRUCTOSE => H+ + ADP + 6-O-phosphonato-beta-D-fructofuranose | cytosol | 2.7.1.1, 2.7.1.2 | CU928158_2_718 | -